Path2Models BMID000000141283: Amino sugar and nucleotide sugar metabolism
Organism: Mycobacterium tuberculosis CDC1551
26 reactions and 27 genes.
The model assigns no subsystems; reactions are grouped by the KEGG pathway of their KEGG reaction, so a group may be only a fragment of its pathway. Arrows are two-way because the pipeline did not curate directions.

reaction | equation | compartment | EC | gene rule | PMID
GDP-L-fucose:NADP+ 4-oxidoreductase (3,5-epimerizing) | H(+) + GDP-4-dehydro-6-deoxy-alpha-D-mannose(2-) + NADPH <-> GDP-beta-L-fucose(2-) + NADP(+) | intracellular | 1.1.1.271 | MT1562 | -
UDP-N-acetylmuramate:NADP+ oxidoreductase | H(+) + UDP-N-acetyl-3-O-(1-carboxylatovinyl)-alpha-D-glucosamine + NADPH <-> NADP(+) + UDP-N-acetyl-alpha-D-muramate | intracellular | 1.1.1.158 | MT0500 | -
UDP-N-acetylmuramate:NADP+ oxidoreductase | H(+) + NADH(2-) + UDP-N-acetyl-3-O-(1-carboxylatovinyl)-alpha-D-glucosamine <-> UDP-N-acetyl-alpha-D-muramate + NAD(+) | intracellular | 1.1.1.158 | MT0500 | -
UDP-glucose:NAD+ 6-oxidoreductase | H2O + UDP-D-glucose(2-) + 2 NAD(+) <-> 3 H(+) + 2 NADH(2-) + UDP-alpha-D-glucuronate(3-) | intracellular | 1.1.1.22 | MT0337 | -
GDP-mannose 4,6-hydro-lyase (GDP-4-dehydro-6-deoxy-D-mannose-forming) | H2O + GDP-4-dehydro-6-deoxy-alpha-D-mannose(2-) <-> GDP-alpha-D-mannose | intracellular | 4.2.1.47 | MT0121 or MT1561 | -
GTP:alpha-D-mannose-1-phosphate guanylyltransferase | H(+) + GTP + alpha-D-mannose 1-phosphate(2-) <-> diphosphate(3-) + GDP-alpha-D-mannose | intracellular | 2.7.7.13 | MT3364 | -
GDP:D-mannose-1-phosphate guanylyltransferase | H(+) + GDP-alpha-D-mannose + phosphate <-> H(+) + GDP(2-) + alpha-D-mannose 1-phosphate(2-) | intracellular | 2.7.7.22 | MT3364 | -
D-mannose 6-phosphate 1,6-phosphomutase | alpha-D-mannose 1-phosphate(2-) <-> D-mannopyranose 6-phosphate(2-) | intracellular | 5.4.2.8 | MT3355 or MT3407 | -
D-mannose-6-phosphate aldose-ketose-isomerase | beta-D-fructofuranose 6-phosphate(2-) <-> D-mannopyranose 6-phosphate(2-) | intracellular | 5.3.1.8 | MT3353 | -
UTP:alpha-D-glucose-1-phosphate uridylyltransferase | H(+) + diphosphate(3-) + UDP-D-glucose(2-) <-> H(+) + UTP (3-) + alpha-D-glucose 1-phosphate(2-) | intracellular | 2.7.7.9 | MT1022 | -
alpha-D-Glucose 1-phosphate 1,6-phosphomutase | alpha-D-glucose 6-phosphate(2-) <-> alpha-D-glucose 1-phosphate(2-) | intracellular | 5.4.2.10, 5.4.2.2, 5.4.2.5, 5.4.2.6, 5.4.2.8 | MT3153 | -
ATP:alpha-D-glucose-1-phosphate adenylyltransferase | H(+) + ATP + alpha-D-glucose 1-phosphate(2-) <-> diphosphate(3-) + ADP-D-glucose | intracellular | 2.7.7.27 | MT1251 | -
UTP:N-acetyl-alpha-D-glucosamine-1-phosphate uridylyltransferase | H(+) + diphosphate(3-) + UDP-N-acetyl-alpha-D-glucosamine(2-) <-> H(+) + UTP (3-) + N-acetyl-alpha-D-glucosamine 1-phosphate(2-) | intracellular | 2.7.7.23 | MT1046 | -
Acetyl-CoA:D-glucosamine-1-phosphate N-acetyltransferase | H(+) + CoA + N-acetyl-alpha-D-glucosamine 1-phosphate(2-) <-> acetyl-CoA(4-) + alpha-D-glucosamine 1-phosphate(1-) | intracellular | 2.3.1.157 | MT1046 | -
acetyl-CoA:D-glucosamine-6-phosphate N-acetyltransferase | H(+) + CoA + N-acetyl-D-glucosamine 6-phosphate <-> acetyl-CoA(4-) + 2-ammonio-2-deoxy-D-glucopyranose 6-phosphate(1-) | intracellular | 2.3.1.4 | MT3435 | -
L-glutamine:D-fructose-6-phosphate isomerase (deaminating) | L-glutamine zwitterion + beta-D-fructofuranose 6-phosphate(2-) <-> 2-ammonio-2-deoxy-D-glucopyranose 6-phosphate(1-) + L-glutamate | intracellular | 2.6.1.16 | MT3542 or MT1185 | -
N-Acetyl-D-glucosamine-6-phosphate amidohydrolase | H2O + N-acetyl-D-glucosamine 6-phosphate <-> acetate + 2-ammonio-2-deoxy-D-glucopyranose 6-phosphate(1-) | intracellular | 3.5.1.25 | MT3435 | -
D-Glucosamine 1-phosphate 1,6-phosphomutase | alpha-D-glucosamine 1-phosphate(1-) <-> 2-ammonio-2-deoxy-D-glucopyranose 6-phosphate(1-) | intracellular | 5.4.2.10, 5.4.2.2 | MT3546 | -
D-glucosamine-6-phosphate aminohydrolase (ketol isomerizing) | H2O + 2-ammonio-2-deoxy-D-glucopyranose 6-phosphate(1-) <-> NH4(+) + beta-D-fructofuranose 6-phosphate(2-) | intracellular | 3.5.99.6 | MT1185 or MT3542 | -
alpha-D-Glucose 6-phosphate ketol-isomerase | beta-D-fructofuranose 6-phosphate(2-) <-> alpha-D-glucose 6-phosphate(2-) | intracellular | 5.3.1.9 | MT0972 | -
ATP:alpha-D-glucose 6-phosphotransferase | H(+) + alpha-D-glucose 6-phosphate(2-) + ADP <-> ATP + alpha-D-glucose | intracellular | 2.7.1.1, 2.7.1.2 | MT0679 or MT2776 | -
Polyphosphate:D-glucose 6-phosphotransferase | an oligophosphate + alpha-D-glucose <-> an oligophosphate + alpha-D-glucose 6-phosphate(2-) | intracellular | 2.7.1.63 | MT2776 or MT0679 | -
UDP-glucose 4-epimerase | UDP-D-glucose(2-) <-> UDP-alpha-D-galactose | intracellular | 5.1.3.2 | MT0522 or MT0560 or MT3574 or MT3736 | -
ATP:D-galactose 1-phosphotransferase | H(+) + alpha-D-galactose 1-phosphate(2-) + ADP <-> ATP + D-galactopyranose | intracellular | 2.7.1.6 | MT0648 | -
Phosphoenolpyruvate:UDP-N-acetyl-D-glucosamine 1-carboxyvinyl-transferase | UDP-N-acetyl-alpha-D-glucosamine(2-) + phosphoenolpyruvate <-> UDP-N-acetyl-3-O-(1-carboxylatovinyl)-alpha-D-glucosamine + phosphate | intracellular | 2.5.1.7 | MT1355 | -
chitobiose N-acetylglucosaminohydrolase | N,N'-diacetylchitobiose + H2O <-> 2 N-acetyl-D-glucosamine | intracellular | 3.2.1.52 | MT0251 | -